Path2Models BMID000000142368: Aminoacyl-tRNA biosynthesis
Organism: Streptococcus dysgalactiae subsp. equisimilis RE378
24 reactions and 25 genes.
The model assigns no subsystems; reactions are grouped by the KEGG pathway of their KEGG reaction, so a group may be only a fragment of its pathway. Arrows are two-way because the pipeline did not curate directions.

- (6S)-5,6,7,8-tetrahydrofolate + N-formylmethionyl-tRNA(fMet) <=> 10-formyltetrahydrofolate(2-) + Met-tRNA(Met) in the intracellular. 10-Formyltetrahydrofolate:L-methionyl-tRNA N-formyltransferase (EC 2.1.2.9), encoded by GGS_1527. KEGG R03940.
- H(+) + diphosphate(3-) + AMP + Met-tRNA(Met) <=> ATP + L-methionine zwitterion + tRNA(Met) in the intracellular. L-Methionine:tRNAMet ligase (AMP-forming) (EC 6.1.1.10), encoded by GGS_0459. KEGG R03659.
- H(+) + ATP + L-cysteine zwitterion + tRNA(Cys) <=> diphosphate(3-) + AMP + L-cysteinyl-tRNA(Cys) in the intracellular. L-Cysteine:tRNA(Cys) ligase (AMP-forming) (EC 6.1.1.16), encoded by GGS_0243. KEGG R03650.
- H(+) + diphosphate(3-) + AMP + L-isoleucyl-tRNA(Ile) <=> L-isoleucine zwitterion + ATP + tRNA(Ile) in the intracellular. L-Isoleucine:tRNA(Ile) ligase (AMP-forming) (EC 6.1.1.5), encoded by GGS_1368. KEGG R03656.
- H(+) + diphosphate(3-) + AMP + Asn-tRNA(Asn) <=> L-asparagine zwitterion + ATP + tRNA(Asn) in the intracellular. L-Asparagine:tRNA(Asn) ligase (AMP-forming) (EC 6.1.1.22), encoded by GGS_0645. KEGG R03648.
- H(+) + diphosphate(3-) + AMP + L-histidyl-tRNA(His) <=> L-histidine zwitterion + ATP + tRNA(His) in the intracellular. L-Histidine:tRNA(His) ligase (AMP-forming) (EC 6.1.1.21), encoded by GGS_1929. KEGG R03655.
- H(+) + diphosphate(3-) + AMP + L-phenylalanyl-tRNA(Phe) <=> ATP + tRNA(Phe) + L-phenylalanine in the intracellular. L-Phenylalanine:tRNA(Ala) ligase (AMP-forming) (EC 6.1.1.20), encoded by GGS_0707 or GGS_0708. KEGG R03660.
- 2 H(+) + diphosphate(3-) + AMP + Arg-tRNA(Arg) <=> ATP + L-argininium(1+) + tRNA(Arg) in the intracellular. L-Arginine:tRNA(Arg) ligase (AMP-forming) (EC 6.1.1.19), encoded by GGS_1923. KEGG R03646.
- H(+) + diphosphate(3-) + AMP + glycyl-tRNA(Gly) <=> glycine + ATP + tRNA(Gly) in the intracellular. glycine:tRNA(Gly) ligase (AMP-forming) (EC 6.1.1.14), encoded by GGS_1571 or GGS_1572. KEGG R03654.
- ATP + L-aspartate(1-) + tRNA(Asp) <=> diphosphate(3-) + AMP + L-aspartyl-tRNA(Asn) in the intracellular. L-Aspartate:tRNA(Asp) ligase (AMP-forming) (EC 6.1.1.12, 6.1.1.23), encoded by GGS_1928. KEGG R05577.
- H2O + ATP + L-glutamine zwitterion + L-aspartyl-tRNA(Asn) <=> 2 H(+) + ADP + L-glutamate + Asn-tRNA(Asn) + phosphate in the intracellular. Asp-tRNA(Asn):L-glutamine amido-ligase (ADP-forming) (EC 6.3.5.6), encoded by GGS_1652 or GGS_1653 or GGS_1654. KEGG R04212.
- H2O + ATP + L-glutamine zwitterion + L-glutamyl-tRNA(Glu) <=> 2 H(+) + ADP + L-glutamate + Gln-tRNA(Gln) + phosphate in the intracellular. Glu-tRNA(Gln):L-glutamine amido-ligase(ADP-forming) (EC 6.3.5.7), encoded by GGS_1652 or GGS_1653 or GGS_1654. KEGG R03905.
- H(+) + ATP + tRNA(Gln) + L-glutamate <=> diphosphate(3-) + AMP + L-glutamyl-tRNA(Glu) in the intracellular. L-Glutamate:tRNA(Gln) ligase (AMP-forming) (EC 6.1.1.24), encoded by GGS_1791. KEGG R03651.
- ATP + L-glutamate + tRNA(Glu) <=> diphosphate(3-) + AMP + L-glutamyl-tRNA(Glu) in the intracellular. L-glutamate:tRNA(Glu) ligase (AMP-forming) (EC 6.1.1.17, 6.1.1.24), encoded by GGS_1791. KEGG R05578.
- H(+) + diphosphate(3-) + AMP + L-seryl-tRNA(Ser) <=> ATP + L-serine + tRNA(Ser) in the intracellular. L-Serine:tRNA(Ser) ligase (AMP-forming) (EC 6.1.1.11), encoded by GGS_1630. KEGG R03662.
- H(+) + ATP + L-serine + tRNA(Sec) <=> diphosphate(3-) + AMP + L-seryl-tRNA(Sec) in the intracellular. L-serine:tRNASec ligase (AMP-forming) (EC 6.1.1.11), encoded by GGS_1630. KEGG R08218.
- H(+) + diphosphate(3-) + AMP + L-valyl-tRNA(Val) <=> L-valine zwitterion + ATP + tRNA(Val) in the intracellular. L-Valine:tRNAVal ligase (AMP-forming) (EC 6.1.1.9), encoded by GGS_1430. KEGG R03665.
- H(+) + diphosphate(3-) + AMP + Ala-tRNA(Ala) <=> ATP + L-alanine zwitterion + tRNA(Ala) in the intracellular. L-Alanine:tRNA(Ala) ligase (AMP-forming) (EC 6.1.1.7), encoded by GGS_1303. KEGG R03038.
- H(+) + ATP + L-lysinium(1+) + MNXM95609 <=> diphosphate(3-) + AMP + L-lysyl-tRNA(Lys) in the intracellular. L-Lysine:tRNALys ligase (AMP-forming) (EC 6.1.1.6), encoded by GGS_0583. KEGG R03658.
- H(+) + diphosphate(3-) + AMP + Leu-tRNA(Leu) <=> L-leucine zwitterion + ATP + tRNA(Leu) in the intracellular. L-Leucine:tRNA(Leu) ligase (AMP-forming) (EC 6.1.1.4), encoded by GGS_1857. KEGG R03657.
- H(+) + diphosphate(3-) + AMP + L-threonyl-tRNA(Thr) <=> L-threonine zwitterion + ATP + tRNA(Thr) in the intracellular. L-Threonine:tRNA(Thr) ligase (AMP-forming) (EC 6.1.1.3), encoded by GGS_0525. KEGG R03663.
- H(+) + diphosphate(3-) + AMP + L-tryptophyl-tRNA(Trp) <=> ATP + tRNA(Trp) + L-tryptophan zwitterion in the intracellular. L-Tryptophan -tRNA(Trp) ligase (AMP-forming) (EC 6.1.1.2), encoded by GGS_1968. KEGG R03664.
- H(+) + diphosphate(3-) + AMP + L-tyrosyl-tRNA(Tyr) <=> ATP + L-tyrosine zwitterion + tRNA(Tyr) in the intracellular. L-Tyrosine:tRNA(Tyr) ligase (AMP-forming) (EC 6.1.1.1), encoded by GGS_0120. KEGG R02918.
- H(+) + diphosphate(3-) + AMP + L-prolyl-tRNA(Pro) <=> L-proline + ATP + tRNA(Pro) in the intracellular. L-proline:tRNA(Pro) ligase (AMP-forming) (EC 6.1.1.15), encoded by GGS_0227. KEGG R03661.

Genes: GGS_1527, GGS_1368, GGS_0645, GGS_1929, GGS_0707, GGS_0708, GGS_1923, GGS_0243, GGS_1571, GGS_1572, GGS_1928, GGS_1630, GGS_0459, GGS_1430, GGS_1303, GGS_0583, GGS_1857, GGS_0525, GGS_1968, GGS_0120, GGS_0227, GGS_1652, GGS_1653, GGS_1654, GGS_1791